Cardiolipin Biosynthesis CL(18:1(11Z)/18:1(11Z)/18:1(9Z)/20:4(5Z,8Z,11Z,14Z)) (SMP0078750, PW079766)

Organism: Bos taurus
Category: Metabolic
Propagated by homology from PW029429

Description:
Cardiolipin (CL) is an important component of the inner mitochondrial membrane where it constitutes about 20% of the total lipid composition. It is essential for the optimal function of numerous enzymes that are involved in mitochondrial energy metabolism. (Wikipedia) Cardiolipin biosynthesis occurs mainly in the mitochondria, but there also exists an alternative synthesis route for CDP-diacylglycerol that takes place in the endoplasmic reticulum. This second route may supplement this pathway. All membrane-localized enzymes are coloured dark green in the image. First, dihydroxyacetone phosphate (or glycerone phosphate) from glycolysis is used by the cytosolic enzyme glycerol-3-phosphate dehydrogenase [NAD(+)] to synthesize sn-glycerol 3-phosphate. Second, the mitochondrial outer membrane enzyme glycerol-3-phosphate acyltransferase esterifies an acyl-group to the sn-1 position of sn-glycerol 3-phosphate to form 1-acyl-sn-glycerol 3-phosphate (lysophosphatidic acid or LPA). Third, the enzyme 1-acyl-sn-glycerol-3-phosphate acyltransferase converts LPA into phosphatidic acid (PA or 1,2-diacyl-sn-glycerol 3-phosphate) by esterifying an acyl-group to the sn-2 position of the glycerol backbone. PA is then transferred to the inner mitochondrial membrane to continue cardiolipin synthesis. Fourth, magnesium-dependent phosphatidate cytidylyltransferase catalyzes the conversion of PA into CDP-diacylglycerol. Fifth, CDP-diacylglycerol--glycerol-3-phosphate 3-phosphatidyltransferase synthesizes phosphatidylglycerophosphate (PGP). Sixth, phosphatidylglycerophosphatase and protein-tyrosine phosphatase dephosphorylates PGP to form phosphatidylglycerol (PG). Last, cardiolipin synthase catalyzes the synthesis of cardiolipin by transferring a phosphatidyl group from a second CDP-diacylglycerol to PG. It requires a divalent metal cation cofactor.

Reactions:
1. NADH + Dihydroxyacetone phosphate + Hydrogen Ion => NAD + Glycerol 3-phosphate; catalysed by Glycerol-3-phosphate dehydrogenase [NAD(+)], cytoplasmic (GPD1)
2. Glycerol 3-phosphate + cis-Vaccenoyl-CoA => Coenzyme A + LPA(18:1(11Z)/0:0); catalysed by Dihydroxyacetone phosphate acyltransferase (GNPAT)
3. LPA(18:1(11Z)/0:0) + cis-Vaccenoyl-CoA => Coenzyme A + PA(18:1(11Z)/18:1(11Z)); catalysed by 1-acyl-sn-glycerol-3-phosphate acyltransferase delta (AGPAT4)
4. Transport: PA(18:1(11Z)/18:1(11Z)) [Mitochondrial Outer Membrane] => PA(18:1(11Z)/18:1(11Z)) [Mitochondrial Inner Membrane]
5. Cytidine triphosphate + PA(18:1(11Z)/18:1(11Z)) => Pyrophosphate + CDP-DG(18:1(11Z)/18:1(11Z)); catalysed by Phosphatidate cytidylyltransferase 2 (CDS2); EC 2.7.7.41
6. CDP-DG(18:1(11Z)/18:1(11Z)) + Glycerol 3-phosphate => Cytidine monophosphate + PGP(18:1(11Z)/18:1(11Z)); catalysed by CDP-diacylglycerol--glycerol-3-phosphate 3-phosphatidyltransferase, mitochondrial (PGS1); EC 2.7.8.5
7. Water + PGP(18:1(11Z)/18:1(11Z)) => Phosphate + PG(18:1(11Z)/18:1(11Z)); catalysed by Protein tyrosine phosphatase, mitochondrial 1 (PTPMT1)
8. CDP-DG(18:1(9Z)/20:4(5Z,8Z,11Z,14Z)) + PG(18:1(11Z)/18:1(11Z)) => Cytidine monophosphate + CL(18:1(11Z)/18:1(11Z)/18:1(9Z)/20:4(5Z,8Z,11Z,14Z)); catalysed by CRLS1 protein (CRLS1)

Linked pathways:
Glycolysis via Dihydroxyacetone phosphate

Proteins:
Glycerol-3-phosphate dehydrogenase [NAD(+)], cytoplasmic (GPD1, Q5EA88); Phosphatidate cytidylyltransferase 2 (CDS2, A0JNC1); Dihydroxyacetone phosphate acyltransferase (GNPAT, A4IF87); CDP-diacylglycerol--glycerol-3-phosphate 3-phosphatidyltransferase, mitochondrial (PGS1, Q2KJ28); CRLS1 protein (CRLS1, A5PJS7); Protein tyrosine phosphatase, mitochondrial 1 (PTPMT1, Q2NKZ7); 1-acyl-sn-glycerol-3-phosphate acyltransferase delta (AGPAT4, Q5E9R2)

Metabolites:
CDP-DG(18:1(11Z)/18:1(11Z)); CDP-DG(18:1(9Z)/20:4(5Z,8Z,11Z,14Z)); CL(18:1(11Z)/18:1(11Z)/18:1(9Z)/20:4(5Z,8Z,11Z,14Z)); Coenzyme A; Cytidine monophosphate; Cytidine triphosphate; Dihydroxyacetone phosphate; Glycerol 3-phosphate; Hydrogen Ion; LPA(18:1(11Z)/0:0); NAD; NADH; PA(18:1(11Z)/18:1(11Z)); PG(18:1(11Z)/18:1(11Z)); PGP(18:1(11Z)/18:1(11Z)); Phosphate; Pyrophosphate; Water; cis-Vaccenoyl-CoA

References:
PMID 22409430